A KEGG organism pathway
Organism: Pseudonocardia sp. EC080610-09 (Prokaryotes > Bacteria > Actinomycetota > Pseudonocardia)
The steps and any description are KEGG's general ones. This genome's genes are matched to them by orthology.

Genes
  AD006_26590: hypothetical protein [K06236]
  eno (AD006_01775): enolase [K01689; EC 4.2.1.11]

Name of this pathway: Cytoskeleton in muscle cells - Pseudonocardia sp. EC080610-09
KEGG pathway pseq04820
Class: Cellular Processes > Cell motility
